# Chloroalkane and chloroalkene degradation - Escherichia coli K-12 MDS42
KEGG pathway ecok00625
Organism: Escherichia coli K-12 MDS42 (Prokaryotes > Bacteria > Enterobacteria > Escherichia)
The steps and any description are KEGG's general ones. This genome's genes are matched to them by orthology.
Class: Metabolism > Xenobiotics biodegradation and metabolism

## Reactions
trans-3-Chloro-2-propene-1-ol => trans-3-Chloroallyl aldehyde. trans-3-Chloro-2-propene-1-ol + NAD+ <=> trans-3-Chloroallyl aldehyde + NADH + H+ (R05233, EC 1.1.1.1). Catalysed by S-(hydroxymethyl)glutathione dehydrogenase / alcohol dehydrogenase: frmA (ECMDS42_0278); acetaldehyde dehydrogenase / alcohol dehydrogenase: adhE (ECMDS42_1036); alcohol dehydrogenase, propanol-preferring: adhP (ECMDS42_1190); alcohol dehydrogenase: yiaY (ECMDS42_3026).
cis-3-Chloro-2-propene-1-ol => cis-3-Chloroallyl aldehyde. cis-3-Chloro-2-propene-1-ol + NAD+ <=> cis-3-Chloroallyl aldehyde + NADH + H+ (R05234, EC 1.1.1.1). Catalysed by S-(hydroxymethyl)glutathione dehydrogenase / alcohol dehydrogenase: frmA; acetaldehyde dehydrogenase / alcohol dehydrogenase: adhE; alcohol dehydrogenase, propanol-preferring: adhP; alcohol dehydrogenase: yiaY.
